L-phenylalanine degradation III in Limosilactobacillus reuteri
Subsystem of I49 (AGStecher/OMM12-Resource), a genome-scale metabolic model of Limosilactobacillus reuteri. It holds 24 reactions and 13 genes.

reaction | equation | compartment | EC | gene rule | PMID
rxn00483_c0: L-Tryptophan:2-oxoglutarate aminotransferase | 2-Oxoglutarate + L-Tryptophan ⇌ L-Glutamate + Indolepyruvate | cytosol | 2.6.1.1, 2.6.1.57, 2.6.1.27 | QQR14494_1 or QQR14873_1 or QQR14978_1 or QQR15534_1 | -
rxn00493_c0: L-Phenylalanine:2-oxoglutarate aminotransferase | 2-Oxoglutarate + L-Phenylalanine ⇌ L-Glutamate + Phenylpyruvate | cytosol | 2.6.1.57 | QQR14494_1 or QQR14873_1 or QQR14978_1 or QQR15257_1 or QQR15534_1 | -
rxn01947_c0: 5-Hydroxy-L-tryptophan:2-oxoglutarate aminotransferase | 2-Oxoglutarate + 5-Hydroxy-L-tryptophan ⇌ L-Glutamate + 5-Hydroxyindolepyruvate | cytosol | 2.6.1.1, 2.6.1.57, 2.6.1.27 | QQR14494_1 or QQR14873_1 or QQR14978_1 or QQR15534_1 | -
rxn00491_c0: L-phenylalanine:pyruvate aminotransferase | Pyruvate + L-Phenylalanine ⇌ L-Alanine + Phenylpyruvate | cytosol | 2.6.1.58 | - | -
rxn16114_c0: L-tyrosine:pyruvate aminotransferase | Pyruvate + L-Tyrosine ⇌ L-Alanine + p-hydroxyphenylpyruvate | cytosol | 2.6.1.58 | - | -
rxn01003_c0: phenylpyruvate carboxy-lyase (phenylacetaldehyde-forming) | H+ + Phenylpyruvate → CO2 + alpha-Tolualdehyde | cytosol | 4.1.1.43 | QQR14966_1 | -
rxn01902_c0: Phenylethylalcohol:NAD+ oxidoreductase | NAD + 2-phenylethanol ⇌ H+ + NADH + alpha-Tolualdehyde | cytosol | 1.1.1.1 | QQR15284_1 | -
rxn01450_c0: 3-(indol-3-yl)pyruvate carboxy-lyase [(2-indol-3-yl)acetaldehyde-forming] | H+ + Indolepyruvate → CO2 + Indoleacetaldehyde | cytosol | 4.1.1.43 | QQR14966_1 | -
rxn00543_c0: Ethanol:NAD+ oxidoreductase | NAD + Ethanol ⇌ H+ + NADH + Acetaldehyde | cytosol | 1.1.1.1 | QQR15284_1 | -
rxn00763_c0: Glycerol:NAD+ oxidoreductase | NAD + Glycerol ⇌ H+ + NADH + D-Glyceraldehyde | cytosol | 1.1.1.1 | QQR13880_1 or QQR13989_1 or QQR14394_1 or QQR15113_1 or QQR15284_1 or QQR15514_1 | -
rxn01530_c0: Retinol:NAD+ oxidoreductase | NAD + Retinol ⇌ H+ + NADH + Retinal | cytosol | 1.1.1.1 | QQR15284_1 | -
rxn01710_c0: Propane-1,3-diol:NAD+ 1-oxidoreductase | H+ + NADH + Propanal ⇌ NAD + Optal | cytosol | 1.1.1.1 | QQR15284_1 or QQR15554_1 | -
rxn02996_c0: 4-Hydroxyphenylethanol:NAD+ oxidoreductase | NAD + Tyrosol ⇌ H+ + NADH + 4-Hydroxyphenylacetaldehyde | cytosol | 1.1.1.1 | QQR15284_1 | -
rxn03282_c0: rxn03282 | NAD + 5beta-Cholestane-3alpha,7alpha,26-triol ⇌ H+ + NADH + 3alpha,7alpha-Dihydroxy-5beta-cholestan-26-al | cytosol | 1.1.1.1 | QQR15284_1 | -
rxn03333_c0: 3,4-Dihydroxyphenylethyleneglycol:NAD+ oxidoreductase | NAD + 3,4-Dihydroxyphenylethyleneglycol ⇌ H+ + NADH + 3,4-Dihydroxymandelaldehyde | cytosol | 1.1.1.1 | QQR15284_1 | -
rxn03955_c0: 3-Methylbutanol:NAD(P) oxidoreductase | NAD + Isoamyl alcohol ⇌ H+ + NADH + 3-Methylbutanal | cytosol | 1.1.1.1 | QQR15284_1 | -
rxn04726_c0: 1-hydroxymethylnaphthalene:NAD+ oxidoreductase | NAD + 1-Naphthalenemethanol ⇌ H+ + NADH + 1-Naphthaldehyde | cytosol | 1.1.1.1 | QQR15284_1 | -
rxn04736_c0: (2-naphthyl)methanol:NAD+ oxidoreductase | NAD + (2-Naphthyl)methanol ⇌ H+ + NADH + 2-Naphthaldehyde | cytosol | 1.1.1.1 | QQR15284_1 | -
rxn04908_c0: Trichloroethanol:NAD+ oxidoreductase | H+ + NADH + Chloral hydrate → H2O + NAD + Trichloroethanol | cytosol | 1.1.1.1 | QQR15284_1 | -
rxn11809_c0: alcophosphamide:NAD+ oxidoreductase | H+ + NADH + Aldophosphamide ⇌ NAD + Alcophosphamide | cytosol | 1.1.1.1 | QQR15284_1 | -
rxn11834_c0: 2-phenyl-1,3-propanediol monocarbamate:NAD+ oxidoreductase | NAD + 2-Phenyl-1,3-propanediol monocarbamate ⇌ H+ + NADH + 3-Carbamoyl-2-phenylpropionaldehyde | cytosol | 1.1.1.1 | QQR15284_1 | -
rxn11838_c0: 4-hydroxy-5-phenyltetrahydro-1,3-oxazin-2-one:NAD+ oxidoreductase | NAD + 4-Hydroxy-5-phenyltetrahydro-1,3-oxazin-2-one ⇌ H+ + NADH + 5-Phenyl-1,3-oxazinane-2,4-dione | cytosol | 1.1.1.1 | QQR15284_1 | -
rxn14054_c0: trans-3-Chloro-2-propene-1-ol:NAD+ oxidoreductase | NAD + trans-3-Chloro-2-propene-1-ol ⇌ H+ + NADH + 3-Chloroallyl aldehyde | cytosol | 1.1.1.1 | QQR15284_1 | -
rxn14089_c0: cis-3-Chloro-2-propene-1-ol:NAD+ oxidoreductase | NAD + cis-3-Chloro-2-propene-1-ol ⇌ H+ + NADH + cis-3-Chloroallyl aldehyde | cytosol | 1.1.1.1 | QQR15284_1 | -

Genes: QQR14494_1, QQR14873_1, QQR14978_1, QQR15534_1, QQR15257_1, QQR15284_1, QQR13880_1, QQR13989_1, QQR14394_1, QQR15113_1, QQR15514_1, QQR14966_1, QQR15554_1